EMBL GEMs Olsenella profusa F0195: Glycerophospholipid metabolism
Organism: Olsenella profusa F0195
93 reactions and 11 genes.
The model file names no subsystems; reactions are grouped by the subsystem or pathway that their identifiers have in BiGG, VMH, KEGG or MetaCyc, so a group may be only a fragment of its pathway.

1. 2-acyl-glycerophospho-ethanolamine acyltransferase (n-C14:0)
   2-Acyl-sn-glycero-3-phosphoethanolamine (n-C14:0) + ATP + Tetradecanoate (n-C14:0) → AMP + Phosphatidylethanolamine (ditetradecanoyl, n-C14:0) + Diphosphate  (cytosol)

2. 2-acyl-glycerophospho-ethanolamine acyltransferase (n-C16:0), EC 2.3.1.40
   2-Acyl-sn-glycero-3-phosphoethanolamine (n-C16:0) + ATP + Hexadecanoate (n-C16:0) → AMP + Phosphatidylethanolamine (dihexadecanoyl, n-C16:0) + Diphosphate  (cytosol)

3. 2-acyl-glycerophospho-ethanolamine acyltransferase (n-C18:0), EC 2.3.1.40
   2-Acyl-sn-glycero-3-phosphoethanolamine (n-C18:0) + ATP + Octadecanoate (n-C18:0) → AMP + Phosphatidylethanolamine (dioctadecanoyl, n-C18:0) + Diphosphate  (cytosol)

4. Acyl-(acyl carrier protein):phosphate acyltransferase (C12:0)
   Dodecanoyl-ACP (n-C12:0ACP) + H+ + Phosphate → Acyl carrier protein + Dodecanoly-phosphate (n-C12:0)  (cytosol)
   Genes: WP_040651473.1 or (WP_040651471.1 and WP_040651473.1)

5. Acyl-phosphate:glycerol-3-phosphate acyltransferase (C12:0)
   Dodecanoly-phosphate (n-C12:0) + Glycerol 3-phosphate → 1-dodecanoyl-sn-glycerol 3-phosphate + H+ + Phosphate  (cytosol)
   Genes: WP_021724906.1 or WP_051332930.1

6. 1-tetradecanoyl-sn-glycerol 3-phosphate O-acyltransferase (n-C12:0), EC 2.3.1.51
   1-dodecanoyl-sn-glycerol 3-phosphate + Dodecanoyl-ACP (n-C12:0ACP) → Acyl carrier protein + 1,2-didodecanoyl-sn-glycerol 3-phosphate  (cytosol)

7. CDP-diacylglycerol synthetase (n-C12:0), EC 2.7.7.41
   CTP + H+ + 1,2-didodecanoyl-sn-glycerol 3-phosphate → CDP-1,2-didodecanoylglycerol + Diphosphate  (cytosol)
   Genes: WP_021724914.1 or WP_021726577.1

8. Phosphatidylglycerol synthase (n-C12:0), EC 2.7.8.5
   CDP-1,2-didodecanoylglycerol + Glycerol 3-phosphate → CMP + H+ + Phosphatidylglycerophosphate (didodecanoyl, n-C12:0)  (cytosol)
   Genes: WP_021727036.1 or WP_051332997.1

9. Acylphosphatase (C12:0)
   Dodecanoly-phosphate (n-C12:0) + H2O → Dodecanoate (n-C12:0) + 2 H+ + Phosphate  (cytosol)
   Genes: WP_021725595.1

10. 2-acyl-glycerophospho-ethanolamine acyltransferase (n-C12:0)
   2-Acyl-sn-glycero-3-phosphoethanolamine (n-C12:0) + ATP + Dodecanoate (n-C12:0) → AMP + Phosphatidylethanolamine (didodecanoyl, n-C12:0) + Diphosphate  (cytosol)

11. 2-acyl-glycerophospho-glycerol acyltransferase (n-C12:0)
   2-Acyl-sn-glycero-3-phosphoglycerol (n-C12:0) + ATP + Dodecanoate (n-C12:0) → AMP + Phosphatidylglycerol (didodecanoyl, n-C12:0) + Diphosphate  (cytosol)

12. Acyl-(acyl carrier protein):phosphate acyltransferase (C14:0)
   H+ + Myristoyl-ACP (n-C14:0ACP) + Phosphate → Acyl carrier protein + Tetradecanoyl-phosphate (n-C14:0)  (cytosol)
   Genes: WP_040651473.1 or (WP_040651471.1 and WP_040651473.1)

13. Acyl-phosphate:glycerol-3-phosphate acyltransferase (C14:0)
   Glycerol 3-phosphate + Tetradecanoyl-phosphate (n-C14:0) → 1-tetradecanoyl-sn-glycerol 3-phosphate + H+ + Phosphate  (cytosol)
   Genes: WP_021724906.1 or WP_051332930.1

14. 1-tetradecanoyl-sn-glycerol 3-phosphate O-acyltransferase (n-C14:0), EC 2.3.1.51
   1-tetradecanoyl-sn-glycerol 3-phosphate + Myristoyl-ACP (n-C14:0ACP) → Acyl carrier protein + 1,2-ditetradecanoyl-sn-glycerol 3-phosphate  (cytosol)

15. CDP-diacylglycerol synthetase (n-C14:0), EC 2.7.7.41
   CTP + H+ + 1,2-ditetradecanoyl-sn-glycerol 3-phosphate → CDP-1,2-ditetradecanoylglycerol + Diphosphate  (cytosol)
   Genes: WP_021724914.1 or WP_021726577.1

16. Phosphatidylglycerol synthase (n-C14:0)
   CDP-1,2-ditetradecanoylglycerol + Glycerol 3-phosphate → CMP + H+ + Phosphatidylglycerophosphate (ditetradecanoyl, n-C14:0)  (cytosol)
   Genes: WP_021727036.1 or WP_051332997.1

17. Phosphatidylglycerol phosphate phosphatase (n-C14:0)
   H2O + Phosphatidylglycerophosphate (ditetradecanoyl, n-C14:0) → Phosphatidylglycerol (ditetradecanoyl, n-C14:0) + Phosphate  (cytosol)

18. Acyl-(acyl carrier protein):phosphate acyltransferase (C14:1)
   H+ + Phosphate + Cis-tetradec-7-enoyl-[acyl-carrier protein] (n-C14:1) → Acyl carrier protein + Tetradecanoyl-phosphate (n-C14:1)  (cytosol)
   Genes: WP_040651473.1 or (WP_040651471.1 and WP_040651473.1)

19. Acyl-phosphate:glycerol-3-phosphate acyltransferase (C14:1)
   Glycerol 3-phosphate + Tetradecanoyl-phosphate (n-C14:1) → 1-tetradec-7-enoyl-sn-glycerol 3-phosphate + H+ + Phosphate  (cytosol)
   Genes: WP_021724906.1 or WP_051332930.1

20. 1-tetradec-7-enoyl-sn-glycerol 3-phosphate O-acyltransferase (n-C14:1), EC 2.3.1.51
   1-tetradec-7-enoyl-sn-glycerol 3-phosphate + Cis-tetradec-7-enoyl-[acyl-carrier protein] (n-C14:1) → Acyl carrier protein + 1,2-ditetradec-7-enoyl-sn-glycerol 3-phosphate  (cytosol)

21. CDP-diacylglycerol synthetase (n-C14:1), EC 2.7.7.41
   CTP + H+ + 1,2-ditetradec-7-enoyl-sn-glycerol 3-phosphate → CDP-1,2-ditetradec-7-enoylglycerol + Diphosphate  (cytosol)
   Genes: WP_021724914.1

22. Phosphatidylglycerol synthase (n-C14:1)
   CDP-1,2-ditetradec-7-enoylglycerol + Glycerol 3-phosphate → CMP + H+ + Phosphatidylglycerophosphate (ditetradec-7-enoyl, n-C14:1)  (cytosol)
   Genes: WP_021727036.1 or WP_051332997.1

23. Acylphosphatase (C14:1)
   H2O + Tetradecanoyl-phosphate (n-C14:1) → 2 H+ + Phosphate + Tetradecenoate (n-C14:1)  (cytosol)
   Genes: WP_021725595.1

24. 2-acyl-glycerophospho-ethanolamine acyltransferase (n-C14:1)
   2-Acyl-sn-glycero-3-phosphoethanolamine (n-C14:1) + ATP + Tetradecenoate (n-C14:1) → AMP + Phosphatidylethanolamine (ditetradec-7-enoyl, n-C14:1) + Diphosphate  (cytosol)

25. 2-acyl-glycerophospho-glycerol acyltransferase (n-C14:1)
   2-Acyl-sn-glycero-3-phosphoglycerol (n-C14:1) + ATP + Tetradecenoate (n-C14:1) → AMP + Phosphatidylglycerol (ditetradec-7-enoyl, n-C14:1) + Diphosphate  (cytosol)

26. Acyl-(acyl carrier protein):phosphate acyltransferase (C16:0)
   H+ + Palmitoyl-ACP (n-C16:0ACP) + Phosphate → Acyl carrier protein + Hexadecanoyl-phosphate (n-C16:0)  (cytosol)
   Genes: WP_040651473.1 or (WP_040651471.1 and WP_040651473.1)

27. Acyl-phosphate:glycerol-3-phosphate acyltransferase (C16:0)
   Glycerol 3-phosphate + Hexadecanoyl-phosphate (n-C16:0) → 1-hexadecanoyl-sn-glycerol 3-phosphate + H+ + Phosphate  (cytosol)
   Genes: WP_021724906.1 or WP_051332930.1

28. 1-hexadecanoyl-sn-glycerol 3-phosphate O-acyltransferase (n-C16:0), EC 2.3.1.51
   1-hexadecanoyl-sn-glycerol 3-phosphate + Palmitoyl-ACP (n-C16:0ACP) → Acyl carrier protein + 1,2-dihexadecanoyl-sn-glycerol 3-phosphate  (cytosol)

29. CDP-diacylglycerol synthetase (n-C16:0), EC 2.7.7.41
   CTP + H+ + 1,2-dihexadecanoyl-sn-glycerol 3-phosphate → CDP-1,2-dihexadecanoylglycerol + Diphosphate  (cytosol)
   Genes: WP_021724914.1 or WP_021726577.1

30. Phosphatidylglycerol synthase (n-C16:0), EC 2.7.8.5
   CDP-1,2-dihexadecanoylglycerol + Glycerol 3-phosphate → CMP + H+ + Phosphatidylglycerophosphate (dihexadecanoyl, n-C16:0)  (cytosol)
   Genes: WP_021727036.1 or WP_051332997.1

31. Phosphatidylglycerol phosphate phosphatase (n-C16:0), EC 3.1.3.27
   H2O + Phosphatidylglycerophosphate (dihexadecanoyl, n-C16:0) → Phosphatidylglycerol (dihexadecanoyl, n-C16:0) + Phosphate  (cytosol)

32. Acyl-(acyl carrier protein):phosphate acyltransferase (C16:1)
   H+ + Cis-hexadec-9-enoyl-[acyl-carrier protein] (n-C16:1) + Phosphate → Acyl carrier protein + Hexadecanoyl-phosphate (n-C16:1)  (cytosol)
   Genes: WP_040651473.1 or (WP_040651471.1 and WP_040651473.1)

33. Acyl-phosphate:glycerol-3-phosphate acyltransferase (C16:1)
   Glycerol 3-phosphate + Hexadecanoyl-phosphate (n-C16:1) → 1-hexadec-9-enoyl-sn-glycerol 3-phosphate + H+ + Phosphate  (cytosol)
   Genes: WP_021724906.1 or WP_051332930.1

34. 1-hexadec-7-enoyl-sn-glycerol 3-phosphate O-acyltransferase (n-C16:1), EC 2.3.1.51
   1-hexadec-9-enoyl-sn-glycerol 3-phosphate + Cis-hexadec-9-enoyl-[acyl-carrier protein] (n-C16:1) → Acyl carrier protein + 1,2-dihexadec-9-enoyl-sn-glycerol 3-phosphate  (cytosol)

35. CDP-diacylglycerol synthetase (n-C16:1), EC 2.7.7.41
   CTP + H+ + 1,2-dihexadec-9-enoyl-sn-glycerol 3-phosphate → CDP-1,2-dihexadec-9-enoylglycerol + Diphosphate  (cytosol)
   Genes: WP_021724914.1 or WP_021726577.1

36. Phosphatidylglycerol synthase (n-C16:1), EC 2.7.8.5
   CDP-1,2-dihexadec-9-enoylglycerol + Glycerol 3-phosphate → CMP + H+ + Phosphatidylglycerophosphate (dihexadec-9-enoyl, n-C16:1)  (cytosol)
   Genes: WP_021727036.1 or WP_051332997.1

37. Phosphatidylglycerol phosphate phosphatase (n-C16:1), EC 3.1.3.27
   H2O + Phosphatidylglycerophosphate (dihexadec-9-enoyl, n-C16:1) → Phosphatidylglycerol (dihexadec-9-enoyl, n-C16:1) + Phosphate  (cytosol)

38. Acyl-(acyl carrier protein):phosphate acyltransferase (C18:0)
   H+ + Octadecanoyl-ACP (n-C18:0ACP) + Phosphate → Acyl carrier protein + Octadecanoyl-phosphate (n-C18:0)  (cytosol)
   Genes: WP_040651473.1 or (WP_040651471.1 and WP_040651473.1)

39. Acyl-phosphate:glycerol-3-phosphate acyltransferase (C18:0)
   Glycerol 3-phosphate + Octadecanoyl-phosphate (n-C18:0) → 1-octadecanoyl-sn-glycerol 3-phosphate + H+ + Phosphate  (cytosol)
   Genes: WP_021724906.1 or WP_051332930.1

40. 1-octadecanoyl-sn-glycerol 3-phosphate O-acyltransferase (n-C18:0), EC 2.3.1.51
   1-octadecanoyl-sn-glycerol 3-phosphate + Octadecanoyl-ACP (n-C18:0ACP) → Acyl carrier protein + 1,2-dioctadecanoyl-sn-glycerol 3-phosphate  (cytosol)

41. CDP-diacylglycerol synthetase (n-C18:0), EC 2.7.7.41
   CTP + H+ + 1,2-dioctadecanoyl-sn-glycerol 3-phosphate → CDP-1,2-dioctadecanoylglycerol + Diphosphate  (cytosol)
   Genes: WP_021724914.1 or WP_021726577.1

42. Phosphatidylglycerol synthase (n-C18:0), EC 2.7.8.5
   CDP-1,2-dioctadecanoylglycerol + Glycerol 3-phosphate → CMP + H+ + Phosphatidylglycerophosphate (dioctadecanoyl, n-C18:0)  (cytosol)
   Genes: WP_021727036.1 or WP_051332997.1

43. Phosphatidylglycerol phosphate phosphatase (n-C18:0), EC 3.1.3.27
   H2O + Phosphatidylglycerophosphate (dioctadecanoyl, n-C18:0) → Phosphatidylglycerol (dioctadecanoyl, n-C18:0) + Phosphate  (cytosol)

44. Acyl-(acyl carrier protein):phosphate acyltransferase (C18:1)
   H+ + Cis-octadec-11-enoyl-[acyl-carrier protein] (n-C18:1) + Phosphate → Acyl carrier protein + Octadecanoyl-phosphate (n-C18:1)  (cytosol)
   Genes: WP_040651473.1 or (WP_040651471.1 and WP_040651473.1)

45. Acyl-phosphate:glycerol-3-phosphate acyltransferase (C18:1)
   Glycerol 3-phosphate + Octadecanoyl-phosphate (n-C18:1) → 1-octadec-11-enoyl-sn-glycerol 3-phosphate + H+ + Phosphate  (cytosol)
   Genes: WP_021724906.1 or WP_051332930.1

46. 1-octadec-7-enoyl-sn-glycerol 3-phosphate O-acyltransferase (n-C18:1), EC 2.3.1.51
   1-octadec-11-enoyl-sn-glycerol 3-phosphate + Cis-octadec-11-enoyl-[acyl-carrier protein] (n-C18:1) → Acyl carrier protein + 1,2-dioctadec-11-enoyl-sn-glycerol 3-phosphate  (cytosol)

47. CDP-diacylglycerol synthetase (n-C18:1), EC 2.7.7.41
   CTP + H+ + 1,2-dioctadec-11-enoyl-sn-glycerol 3-phosphate → CDP-1,2-dioctadec-11-enoylglycerol + Diphosphate  (cytosol)
   Genes: WP_021724914.1 or WP_021726577.1

48. Phosphatidylglycerol synthase (n-C18:1), EC 2.7.8.5
   CDP-1,2-dioctadec-11-enoylglycerol + Glycerol 3-phosphate → CMP + H+ + Phosphatidylglycerophosphate (dioctadec-11-enoyl, n-C18:1)  (cytosol)
   Genes: WP_021727036.1 or WP_051332997.1

49. Phosphatidylglycerol phosphate phosphatase (n-C18:1), EC 3.1.3.27
   H2O + Phosphatidylglycerophosphate (dioctadec-11-enoyl, n-C18:1) → Phosphatidylglycerol (dioctadec-11-enoyl, n-C18:1) + Phosphate  (cytosol)

50. Aldose reductase (acetol)
   Acetol + H+ + Nicotinamide adenine dinucleotide - reduced → (R)-Propane-1,2-diol + Nicotinamide adenine dinucleotide  (cytosol)
   Genes: WP_021727471.1

51. Lysophospholipase L2 (2-acylglycerophosphotidate, n-C16:1)
   2-hexadec-9-enoyl-sn-glycerol 3-phosphate + H2O → Glycerol 3-phosphate + 2 H+ + Hexadecenoate (n-C16:1)  (cytosol)

52. Glycerol-3-phosphate acyltransferase (C12:0), EC 2.3.1.15
   Dodecanoyl-ACP (n-C12:0ACP) + Glycerol 3-phosphate → 1-dodecanoyl-sn-glycerol 3-phosphate + Acyl carrier protein  (cytosol)
   Genes: WP_040651473.1

53. Glycerol-3-phosphate acyltransferase (C14:0), EC 2.3.1.15
   Glycerol 3-phosphate + Myristoyl-ACP (n-C14:0ACP) → 1-tetradecanoyl-sn-glycerol 3-phosphate + Acyl carrier protein  (cytosol)
   Genes: WP_040651473.1

54. Glycerol-3-phosphate acyltransferase (C16:0), EC 2.3.1.15
   Glycerol 3-phosphate + Palmitoyl-ACP (n-C16:0ACP) → 1-hexadecanoyl-sn-glycerol 3-phosphate + Acyl carrier protein  (cytosol)
   Genes: WP_040651473.1

55. Glycerol-3-phosphate acyltransferase (C16:1), EC 2.3.1.15
   Glycerol 3-phosphate + Cis-hexadec-9-enoyl-[acyl-carrier protein] (n-C16:1) → 1-hexadec-9-enoyl-sn-glycerol 3-phosphate + Acyl carrier protein  (cytosol)
   Genes: WP_040651473.1

56. Glycerol-3-phosphate acyltransferase (C18:0), EC 2.3.1.15
   Glycerol 3-phosphate + Octadecanoyl-ACP (n-C18:0ACP) → 1-octadecanoyl-sn-glycerol 3-phosphate + Acyl carrier protein  (cytosol)
   Genes: WP_040651473.1

57. Glycerol-3-phosphate acyltransferase (C18:1), EC 2.3.1.15
   Glycerol 3-phosphate + Cis-octadec-11-enoyl-[acyl-carrier protein] (n-C18:1) → 1-octadec-11-enoyl-sn-glycerol 3-phosphate + Acyl carrier protein  (cytosol)
   Genes: WP_040651473.1

58. Glycerol-3-phosphate dehydrogenase (NAD), EC 1.1.1.94
   Glycerol 3-phosphate + Nicotinamide adenine dinucleotide ⇌ Dihydroxyacetone phosphate + H+ + Nicotinamide adenine dinucleotide - reduced  (cytosol)
   Genes: WP_051332849.1

59. 2-acyl-glycerophospho-ethanolamine acyltransferase (n-C16:1)
   2-Acyl-sn-glycero-3-phosphoethanolamine (n-C16:1) + ATP + Hexadecenoate (n-C16:1) → AMP + Phosphatidylethanolamine (dihexadec-9enoyl, n-C16:1) + Diphosphate  (cytosol)

60. Lysophospholipase L2 (2-acylglycerophosphotidate, n-C18:1)
   2-octadec-11-enoyl-sn-glycerol 3-phosphate + H2O → Glycerol 3-phosphate + 2 H+ + Octadecenoate (n-C18:1)  (cytosol)

61. 2-acyl-glycerophospho-ethanolamine acyltransferase (n-C18:1)
   2-Acyl-sn-glycero-3-phosphoethanolamine (n-C18:1) + ATP + Octadecenoate (n-C18:1) → AMP + Phosphatidylethanolamine (dioctadec-11-enoyl, n-C18:1) + Diphosphate  (cytosol)

62. Phosphatidylglycerol phosphate phosphatase (periplasm, n-C14:0), EC 3.1.3.27
   H2O + Phosphatidylglycerophosphate (didodecanoyl, n-C12:0) → Phosphatidylglycerol (didodecanoyl, n-C12:0) + Phosphate  (periplasm)

63. Phospholipase A1 (phosphatidylglycerol, n-C12:0) (periplasm)
   H2O + Phosphatidylglycerol (didodecanoyl, n-C12:0) → 2-Acyl-sn-glycero-3-phosphoglycerol (n-C12:0) + Dodecanoate (n-C12:0) + H+  (periplasm)

64. Phospholipase A2 (phosphatidylglycerol, n-C12:0) (periplasm)
   H2O + Phosphatidylglycerol (didodecanoyl, n-C12:0) → 1-Acyl-sn-glycero-3-phosphoglycerol (n-C12:0) + Dodecanoate (n-C12:0) + H+  (periplasm)

65. Lysophospholipase L1 (2-acylglycerophosphoglycerol, n-C12:0) (periplasm)
   1-Acyl-sn-glycero-3-phosphoglycerol (n-C12:0) + H2O → Dodecanoate (n-C12:0) + Glycerophosphoglycerol + H+  (periplasm)

66. Phosphatidylglycerol phosphate phosphatase (periplasm, n-C14:0)
   H2O + Phosphatidylglycerophosphate (ditetradecanoyl, n-C14:0) → Phosphatidylglycerol (ditetradecanoyl, n-C14:0) + Phosphate  (periplasm)

67. Phospholipase A2 (phosphatidylglycerol, n-C14:0) (periplasm)
   H2O + Phosphatidylglycerol (ditetradecanoyl, n-C14:0) → 1-Acyl-sn-glycero-3-phosphoglycerol (n-C14:0) + H+ + Tetradecanoate (n-C14:0)  (periplasm)

68. Lysophospholipase L1 (2-acylglycerophosphoglycerol, n-C14:0) (periplasm)
   1-Acyl-sn-glycero-3-phosphoglycerol (n-C14:0) + H2O → Glycerophosphoglycerol + H+ + Tetradecanoate (n-C14:0)  (periplasm)

69. Phosphatidylglycerol phosphate phosphatase (periplasm, n-C14:1)
   H2O + Phosphatidylglycerophosphate (ditetradec-7-enoyl, n-C14:1) → Phosphatidylglycerol (ditetradec-7-enoyl, n-C14:1) + Phosphate  (periplasm)

70. Phospholipase A1 (phosphatidylglycerol, n-C14:1) (periplasm)
   H2O + Phosphatidylglycerol (ditetradec-7-enoyl, n-C14:1) → 2-Acyl-sn-glycero-3-phosphoglycerol (n-C14:1) + H+ + Tetradecenoate (n-C14:1)  (periplasm)

71. Phospholipase A2 (phosphatidylglycerol, n-C14:1) (periplasm)
   H2O + Phosphatidylglycerol (ditetradec-7-enoyl, n-C14:1) → 1-Acyl-sn-glycero-3-phosphoglycerol (n-C14:1) + H+ + Tetradecenoate (n-C14:1)  (periplasm)

72. Lysophospholipase L1 (2-acylglycerophosphoglycerol, n-C14:1) (periplasm)
   1-Acyl-sn-glycero-3-phosphoglycerol (n-C14:1) + H2O → Glycerophosphoglycerol + H+ + Tetradecenoate (n-C14:1)  (periplasm)

73. Phosphatidylglycerol phosphate phosphatase (periplasm, n-C16:0), EC 3.1.3.27
   H2O + Phosphatidylglycerophosphate (dihexadecanoyl, n-C16:0) → Phosphatidylglycerol (dihexadecanoyl, n-C16:0) + Phosphate  (periplasm)

74. Phospholipase A2 (phosphatidylglycerol, n-C16:0) (periplasm)
   H2O + Phosphatidylglycerol (dihexadecanoyl, n-C16:0) → 1-Acyl-sn-glycero-3-phosphoglycerol (n-C16:0) + H+ + Hexadecanoate (n-C16:0)  (periplasm)

75. Lysophospholipase L1 (2-acylglycerophosphoglycerol, n-C16:0) (periplasm)
   1-Acyl-sn-glycero-3-phosphoglycerol (n-C16:0) + H2O → Glycerophosphoglycerol + H+ + Hexadecanoate (n-C16:0)  (periplasm)

76. Phospholipase A1 (phosphatidylethanolamine, n-C12:0) (periplasm)
   H2O + Phosphatidylethanolamine (didodecanoyl, n-C12:0) → 2-Acyl-sn-glycero-3-phosphoethanolamine (n-C12:0) + Dodecanoate (n-C12:0) + H+  (periplasm)

77. Phospholipase A1 (phosphatidylethanolamine, n-C14:0) (periplasm)
   H2O + Phosphatidylethanolamine (ditetradecanoyl, n-C14:0) → 2-Acyl-sn-glycero-3-phosphoethanolamine (n-C14:0) + H+ + Tetradecanoate (n-C14:0)  (periplasm)

78. Phospholipase A1 (phosphatidylethanolamine, n-C14:1) (periplasm)
   H2O + Phosphatidylethanolamine (ditetradec-7-enoyl, n-C14:1) → 2-Acyl-sn-glycero-3-phosphoethanolamine (n-C14:1) + H+ + Tetradecenoate (n-C14:1)  (periplasm)

79. Phospholipase A1 (phosphatidylethanolamine, n-C16:0) (periplasm), EC 3.1.1.32
   H2O + Phosphatidylethanolamine (dihexadecanoyl, n-C16:0) → 2-Acyl-sn-glycero-3-phosphoethanolamine (n-C16:0) + H+ + Hexadecanoate (n-C16:0)  (periplasm)

80. Phospholipase A1 (phosphatidylethanolamine, n-C16:1) (periplasm)
   H2O + Phosphatidylethanolamine (dihexadec-9enoyl, n-C16:1) → 2-Acyl-sn-glycero-3-phosphoethanolamine (n-C16:1) + H+ + Hexadecenoate (n-C16:1)  (periplasm)

81. Phospholipase A1 (phosphatidylethanolamine, n-C18:0) (periplasm), EC 3.1.1.32
   H2O + Phosphatidylethanolamine (dioctadecanoyl, n-C18:0) → 2-Acyl-sn-glycero-3-phosphoethanolamine (n-C18:0) + H+ + Octadecanoate (n-C18:0)  (periplasm)

82. Phospholipase A1 (phosphatidylethanolamine, n-C18:1) (periplasm)
   H2O + Phosphatidylethanolamine (dioctadec-11-enoyl, n-C18:1) → 2-Acyl-sn-glycero-3-phosphoethanolamine (n-C18:1) + H+ + Octadecenoate (n-C18:1)  (periplasm)

83. Sulfite reductase
   5 H+ + 3 Nicotinamide adenine dinucleotide - reduced + Sulfite → 3 H2O + Hydrogen sulfide + 3 Nicotinamide adenine dinucleotide  (cytosol)

84. Cardiolipin hydrolase (periplasm, n-C16:1)
   Cardiolipin (tetrahexadec-9-enoyl, n-C16:1) + H2O → H+ + 1,2-dihexadec-9-enoyl-sn-glycerol 3-phosphate + Phosphatidylglycerol (dihexadec-9-enoyl, n-C16:1)  (periplasm)

85. Phospholipase A1 (phosphatidate, n-C16:1) (periplasm)
   H2O + 1,2-dihexadec-9-enoyl-sn-glycerol 3-phosphate → 2-hexadec-9-enoyl-sn-glycerol 3-phosphate + Hexadecenoate (n-C16:1)  (periplasm)

86. Cardiolipin synthase (periplasmic, n-C16:1)
   2 Phosphatidylglycerol (dihexadec-9-enoyl, n-C16:1) ⇌ Cardiolipin (tetrahexadec-9-enoyl, n-C16:1) + Glycerol  (periplasm)

87. Cardiolipin synthase (periplasmic, n-C18:0)
   2 Phosphatidylglycerol (dioctadecanoyl, n-C18:0) ⇌ Cardiolipin (tetraoctadecanoyl, n-C18:0) + Glycerol  (periplasm)

88. Cardiolipin hydrolase (periplasm, n-C18:0)
   Cardiolipin (tetraoctadecanoyl, n-C18:0) + H2O → H+ + 1,2-dioctadecanoyl-sn-glycerol 3-phosphate + Phosphatidylglycerol (dioctadecanoyl, n-C18:0)  (periplasm)

89. Phospholipase A2 (phosphatidate, n-C18:0) (periplasm), EC 3.1.1.4
   H2O + 1,2-dioctadecanoyl-sn-glycerol 3-phosphate → 1-octadecanoyl-sn-glycerol 3-phosphate + H+ + Octadecanoate (n-C18:0)  (periplasm)

90. Lysophospholipase L1 (2-acylglycerophosphotidate, n-C18:0) (periplasm), EC 3.1.1.5
   1-octadecanoyl-sn-glycerol 3-phosphate + H2O → Glycerol 3-phosphate + H+ + Octadecanoate (n-C18:0)  (periplasm)

91. Cardiolipin synthase (periplasmic, n-C18:1)
   2 Phosphatidylglycerol (dioctadec-11-enoyl, n-C18:1) ⇌ Cardiolipin (tetraoctadec-11-enoyl, n-C18:1) + Glycerol  (periplasm)

92. Cardiolipin hydrolase (periplasm, n-C18:1)
   Cardiolipin (tetraoctadec-11-enoyl, n-C18:1) + H2O → H+ + 1,2-dioctadec-11-enoyl-sn-glycerol 3-phosphate + Phosphatidylglycerol (dioctadec-11-enoyl, n-C18:1)  (periplasm)

93. Phospholipase A1 (phosphatidate, n-C18:1) (periplasm)
   H2O + 1,2-dioctadec-11-enoyl-sn-glycerol 3-phosphate → 2-octadec-11-enoyl-sn-glycerol 3-phosphate + Octadecenoate (n-C18:1)  (periplasm)

Genes: WP_040651473.1, WP_040651471.1, WP_021727471.1, WP_021724906.1, WP_051332930.1, WP_021725595.1, WP_021724914.1, WP_021726577.1, WP_051332849.1, WP_021727036.1, WP_051332997.1